Shewanella_putrefaciens_CN-32_SEED_model (yw595/SEED): L-Arabinose utilization
Organism: Shewanella putrefaciens
4 reactions and 4 genes.

1. L-Arabinono-1,4-lactone lactonohydrolase (rxn01830), EC 3.1.1.15
   H2O + L-Arabinono-1,4-lactone ⇌ H+ + L-Arabinonate  (cytosol)
   Genes: peg.1866

2. L-Arabinonate hydro-lyase (rxn01828), EC 4.2.1.25
   L-Arabinonate → H2O + 2-Dehydro-3-deoxy-L-pentonate  (cytosol)
   Genes: peg.1882

3. L-Arabinose ketol-isomerase (rxn01292), EC 5.3.1.4
   L-Arabinose ⇌ L-Ribulose  (cytosol)
   Genes: peg.1886

4. ATP:L-ribulose 5-phosphotransferase (rxn01763), EC 2.7.1.16
   ATP + L-Ribulose ⇌ ADP + L-ribulose-5-phosphate  (cytosol)
   Genes: peg.1888

Genes: peg.1882, peg.1888, peg.1866, peg.1886